Recon2.v04 (opencobra/cobratoolbox): Transport, extracellular (part 8 of 10)
Organism: Homo sapiens
1550 reactions and 255 genes.

reaction | equation | compartment | EC | gene rule | PMID
RETNt: retinoic acid transport | all-trans-retinoate [cytosol] <-> all-trans-retinoate [extracellular space] | several | - | - | 8630327
r2099: Major Facilitator(MFS) TCDB:2.A.1.13.1 | pyruvate [extracellular space] + all-trans-retinoate [cytosol] <-> pyruvate [cytosol] + all-trans-retinoate [extracellular space] | several | - | SLC16A1 | 12739169
PYRt2r: pyruvate reversible transport via proton symport | H+ [extracellular space] + pyruvate [extracellular space] <-> H+ [cytosol] + pyruvate [cytosol] | several | - | (SLC16A3) or (SLC16A7) or (SLC16A1) | 10510291, 11101640, 12739169, 7835905, 8476015, 9425115, 9508842, 9649795, 9786900, 9824713
r2095: Major Facilitator(MFS) TCDB:2.A.1.13.1 | Formate [cytosol] + pyruvate [extracellular space] <-> pyruvate [cytosol] + Formate [extracellular space] | several | - | SLC16A1 | 12739169
r2116: Major Facilitator(MFS) TCDB:2.A.1.13.1 | propionate [cytosol] + Formate [extracellular space] <-> Formate [cytosol] + propionate [extracellular space] | several | - | SLC16A1 | 12739169
r2117: Major Facilitator(MFS) TCDB:2.A.1.13.1 | Formate [extracellular space] + (S)-lactate [cytosol] <-> Formate [cytosol] + (S)-lactate [extracellular space] | several | - | SLC16A1 | 12739169
r2118: Major Facilitator(MFS) TCDB:2.A.1.13.1 | butyrate [cytosol] + Formate [extracellular space] <-> butyrate [extracellular space] + Formate [cytosol] | several | - | SLC16A1 | 12739169
r2122: Major Facilitator(MFS) TCDB:2.A.1.13.1 | butyrate [cytosol] + propionate [extracellular space] <-> propionate [cytosol] + butyrate [extracellular space] | several | - | SLC16A1 | 12739169
r2127: Major Facilitator(MFS) TCDB:2.A.1.13.1 | butyrate [cytosol] + (S)-lactate [extracellular space] <-> butyrate [extracellular space] + (S)-lactate [cytosol] | several | - | SLC16A1 | 12739169
r2130: Major Facilitator(MFS) TCDB:2.A.1.13.1 | butyrate [extracellular space] + all-trans-retinoate [cytosol] <-> butyrate [cytosol] + all-trans-retinoate [extracellular space] | several | - | SLC16A1 | 12739169
r2131: Major Facilitator(MFS) TCDB:2.A.1.13.1 | (R)-3-hydroxybutyrate [cytosol] + butyrate [extracellular space] <-> (R)-3-hydroxybutyrate [extracellular space] + butyrate [cytosol] | several | - | SLC16A1 | 12739169
r2129: Major Facilitator(MFS) TCDB:2.A.1.13.1 | (R)-3-hydroxybutyrate [cytosol] + (S)-lactate [extracellular space] <-> (R)-3-hydroxybutyrate [extracellular space] + (S)-lactate [cytosol] | several | - | SLC16A1 | 12739169
r2132: Major Facilitator(MFS) TCDB:2.A.1.13.1 | (R)-3-hydroxybutyrate [cytosol] + all-trans-retinoate [extracellular space] <-> (R)-3-hydroxybutyrate [extracellular space] + all-trans-retinoate [cytosol] | several | - | SLC16A1 | 12739169
r2119: Major Facilitator(MFS) TCDB:2.A.1.13.1 | Formate [extracellular space] + all-trans-retinoate [cytosol] <-> Formate [cytosol] + all-trans-retinoate [extracellular space] | several | - | SLC16A1 | 12739169
r2123: Major Facilitator(MFS) TCDB:2.A.1.13.1 | propionate [extracellular space] + all-trans-retinoate [cytosol] <-> propionate [cytosol] + all-trans-retinoate [extracellular space] | several | - | SLC16A1 | 12739169
r2096: Major Facilitator(MFS) TCDB:2.A.1.13.1 | propionate [cytosol] + pyruvate [extracellular space] <-> pyruvate [cytosol] + propionate [extracellular space] | several | - | SLC16A1 | 12739169
PPAt: Propionate transport, diffusion | propionate [extracellular space] -> propionate [cytosol] | several | - | - | 8135845
r2121: Major Facilitator(MFS) TCDB:2.A.1.13.1 | propionate [extracellular space] + (S)-lactate [cytosol] <-> propionate [cytosol] + (S)-lactate [extracellular space] | several | - | SLC16A1 | 12739169
L_LACt2r: L-lactate reversible transport via proton symport | H+ [extracellular space] + (S)-lactate [extracellular space] <-> H+ [cytosol] + (S)-lactate [cytosol] | several | - | (SLC16A7) or (SLC16A8) or (SLC16A1) or (SLC16A3) or (BSG) | 10493836, 10510291, 11101640, 11827462, 12739169, 7835905, 8476015, 9425115, 9508842, 9649795, 9786900, 9824713
L_LACt4r: L-lactate reversible transport via sodium symport | Sodium [extracellular space] + (S)-lactate [extracellular space] <-> Sodium [cytosol] + (S)-lactate [cytosol] | several | - | SLC5A8 | 8476015, 9425115
r2097: Major Facilitator(MFS) TCDB:2.A.1.13.1 | pyruvate [extracellular space] + (S)-lactate [cytosol] <-> pyruvate [cytosol] + (S)-lactate [extracellular space] | several | - | SLC16A1 | 12739169
r2128: Major Facilitator(MFS) TCDB:2.A.1.13.1 | (S)-lactate [extracellular space] + all-trans-retinoate [cytosol] <-> all-trans-retinoate [extracellular space] + (S)-lactate [cytosol] | several | - | SLC16A1 | 12739169
TDCHOLAte: bile acid intracellular transport | taurochenodeoxycholate [extracellular space] <-> taurochenodeoxycholate [cytosol] | several | - | - | -
r1028: ATP-binding Cassette (ABC) TCDB:3.A.1.201.2 | H2O [cytosol] + ATP [cytosol] + taurochenodeoxycholate [cytosol] -> ADP [cytosol] + H+ [cytosol] + phosphate [cytosol] + taurochenodeoxycholate [extracellular space] | several | - | ABCB11 | 15297262, 17416343
r1497: Glycoside-Pentoside-Hexuronide (GPH):Cation Symporter TCDB:2.A.28.1.1 | 2 Sodium [extracellular space] + taurochenodeoxycholate [extracellular space] -> 2 Sodium [cytosol] + taurochenodeoxycholate [cytosol] | several | - | SLC10A1 | 11076396, 11819755, 17404808, 6384004
r2227: Resistance-Nodulation-Cell Division (RND) TCDB:2.A.60.1.5 | Bicarbonate [cytosol] + 3beta-hydroxyandrost-5-en-17-one 3-sulfate(1-) [extracellular space] + glutathionyl-leuc4 [cytosol] -> Bicarbonate [extracellular space] + 3beta-hydroxyandrost-5-en-17-one 3-sulfate(1-) [cytosol] + glutathionyl-leuc4 [extracellular space] | several | - | SLCO1B1 | 11076396, 14579113 Closed in the default model.
r2230: Resistance-Nodulation-Cell Division (RND) TCDB:2.A.60.1.5 | Bicarbonate [cytosol] + bis(beta-glucosyluronate)bilirubin [extracellular space] + glutathionyl-leuc4 [cytosol] -> Bicarbonate [extracellular space] + bis(beta-glucosyluronate)bilirubin [cytosol] + glutathionyl-leuc4 [extracellular space] | several | - | SLCO1B1 | 11076396, 14579113 Closed in the default model.
r2233: Resistance-Nodulation-Cell Division (RND) TCDB:2.A.60.1.5 | Bicarbonate [cytosol] + Leukotriene D4 [extracellular space] + glutathionyl-leuc4 [cytosol] -> Bicarbonate [extracellular space] + Leukotriene D4 [cytosol] + glutathionyl-leuc4 [extracellular space] | several | - | SLCO1B1 | 11076396, 14579113 Closed in the default model.
r2236: Resistance-Nodulation-Cell Division (RND) TCDB:2.A.60.1.5 | Bicarbonate [cytosol] + glutathionyl-leuc4 [cytosol] + 20-hydroxy-arachidonate [extracellular space] -> Bicarbonate [extracellular space] + glutathionyl-leuc4 [extracellular space] + 20-hydroxy-arachidonate [cytosol] | several | - | SLCO1B1 | 11076396, 14579113 Closed in the default model.
r2239: Resistance-Nodulation-Cell Division (RND) TCDB:2.A.60.1.5 | Bicarbonate [cytosol] + glutathionyl-leuc4 [cytosol] + thromboxane-b2 [extracellular space] -> Bicarbonate [extracellular space] + glutathionyl-leuc4 [extracellular space] + thromboxane-b2 [cytosol] | several | - | SLCO1B1 | 11076396, 14579113 Closed in the default model.
r2242: Resistance-Nodulation-Cell Division (RND) TCDB:2.A.60.1.5 | Bicarbonate [cytosol] + leukotriene A4(1-) [extracellular space] + glutathionyl-leuc4 [cytosol] -> Bicarbonate [extracellular space] + leukotriene A4(1-) [cytosol] + glutathionyl-leuc4 [extracellular space] | several | - | SLCO1B1 | 11076396, 14579113 Closed in the default model.
r2245: Resistance-Nodulation-Cell Division (RND) TCDB:2.A.60.1.5 | Bicarbonate [cytosol] + leukotriene B4(1-) [extracellular space] + glutathionyl-leuc4 [cytosol] -> Bicarbonate [extracellular space] + leukotriene B4(1-) [cytosol] + glutathionyl-leuc4 [extracellular space] | several | - | SLCO1B1 | 11076396, 14579113 Closed in the default model.
r2248: Resistance-Nodulation-Cell Division (RND) TCDB:2.A.60.1.5 | Bicarbonate [cytosol] + leukotriene E4(1-) [extracellular space] + glutathionyl-leuc4 [cytosol] -> Bicarbonate [extracellular space] + leukotriene E4(1-) [cytosol] + glutathionyl-leuc4 [extracellular space] | several | - | SLCO1B1 | 11076396, 14579113 Closed in the default model.
LEUKTRE4t: leukotriene E4 transport | leukotriene E4(1-) [extracellular space] <-> leukotriene E4(1-) [cytosol] | several | - | SLC22A10 | -
r2251: Resistance-Nodulation-Cell Division (RND) TCDB:2.A.60.1.5 | Bicarbonate [cytosol] + leukotriene F4 [extracellular space] + glutathionyl-leuc4 [cytosol] -> Bicarbonate [extracellular space] + leukotriene F4 [cytosol] + glutathionyl-leuc4 [extracellular space] | several | - | SLCO1B1 | 11076396, 14579113 Closed in the default model.
r2254: Resistance-Nodulation-Cell Division (RND) TCDB:2.A.60.1.5 | Bicarbonate [cytosol] + mono(glucosyluronic acid)bilirubin(2-) [extracellular space] + glutathionyl-leuc4 [cytosol] -> Bicarbonate [extracellular space] + mono(glucosyluronic acid)bilirubin(2-) [cytosol] + glutathionyl-leuc4 [extracellular space] | several | - | SLCO1B1 | 11076396, 14579113 Closed in the default model.
r2257: Resistance-Nodulation-Cell Division (RND) TCDB:2.A.60.1.5 | Bicarbonate [cytosol] + glutathionyl-leuc4 [cytosol] + prostaglandin A1(1-) [extracellular space] -> Bicarbonate [extracellular space] + glutathionyl-leuc4 [extracellular space] + prostaglandin A1(1-) [cytosol] | several | - | SLCO1B1 | 11076396, 14579113 Closed in the default model.
r2260: Resistance-Nodulation-Cell Division (RND) TCDB:2.A.60.1.5 | Bicarbonate [cytosol] + glutathionyl-leuc4 [cytosol] + prostaglandin-a2 [extracellular space] -> Bicarbonate [extracellular space] + glutathionyl-leuc4 [extracellular space] + prostaglandin-a2 [cytosol] | several | - | SLCO1B1 | 11076396, 14579113 Closed in the default model.
r2263: Resistance-Nodulation-Cell Division (RND) TCDB:2.A.60.1.5 | Bicarbonate [cytosol] + glutathionyl-leuc4 [cytosol] + prostaglandin-b1 [extracellular space] -> Bicarbonate [extracellular space] + glutathionyl-leuc4 [extracellular space] + prostaglandin-b1 [cytosol] | several | - | SLCO1B1 | 11076396, 14579113 Closed in the default model.
r2266: Resistance-Nodulation-Cell Division (RND) TCDB:2.A.60.1.5 | Bicarbonate [cytosol] + glutathionyl-leuc4 [cytosol] + prostaglandin-b2 [extracellular space] -> Bicarbonate [extracellular space] + glutathionyl-leuc4 [extracellular space] + prostaglandin-b2 [cytosol] | several | - | SLCO1B1 | 11076396, 14579113 Closed in the default model.
r2269: Resistance-Nodulation-Cell Division (RND) TCDB:2.A.60.1.5 | Bicarbonate [cytosol] + glutathionyl-leuc4 [cytosol] + prostaglandin C1(1-) [extracellular space] -> Bicarbonate [extracellular space] + glutathionyl-leuc4 [extracellular space] + prostaglandin C1(1-) [cytosol] | several | - | SLCO1B1 | 11076396, 14579113 Closed in the default model.
r2272: Resistance-Nodulation-Cell Division (RND) TCDB:2.A.60.1.5 | Bicarbonate [cytosol] + glutathionyl-leuc4 [cytosol] + prostaglandin-c2 [extracellular space] -> Bicarbonate [extracellular space] + glutathionyl-leuc4 [extracellular space] + prostaglandin-c2 [cytosol] | several | - | SLCO1B1 | 11076396, 14579113 Closed in the default model.
r2275: Resistance-Nodulation-Cell Division (RND) TCDB:2.A.60.1.5 | Bicarbonate [cytosol] + glutathionyl-leuc4 [cytosol] + prostaglandin-d1 [extracellular space] -> Bicarbonate [extracellular space] + glutathionyl-leuc4 [extracellular space] + prostaglandin-d1 [cytosol] | several | - | SLCO1B1 | 11076396, 14579113 Closed in the default model.
r2278: Resistance-Nodulation-Cell Division (RND) TCDB:2.A.60.1.5 | Bicarbonate [cytosol] + prostaglandin D2(1-) [extracellular space] + glutathionyl-leuc4 [cytosol] -> Bicarbonate [extracellular space] + prostaglandin D2(1-) [cytosol] + glutathionyl-leuc4 [extracellular space] | several | - | SLCO1B1 | 11076396, 14579113 Closed in the default model.
r2281: Resistance-Nodulation-Cell Division (RND) TCDB:2.A.60.1.5 | Bicarbonate [cytosol] + glutathionyl-leuc4 [cytosol] + prostaglandin-d3 [extracellular space] -> Bicarbonate [extracellular space] + glutathionyl-leuc4 [extracellular space] + prostaglandin-d3 [cytosol] | several | - | SLCO1B1 | 11076396, 14579113 Closed in the default model.
r2287: Resistance-Nodulation-Cell Division (RND) TCDB:2.A.60.1.5 | Bicarbonate [cytosol] + glutathionyl-leuc4 [cytosol] + prostaglandin-e3 [extracellular space] -> Bicarbonate [extracellular space] + glutathionyl-leuc4 [extracellular space] + prostaglandin-e3 [cytosol] | several | - | SLCO1B1 | 11076396, 14579113 Closed in the default model.
r2290: Resistance-Nodulation-Cell Division (RND) TCDB:2.A.60.1.5 | Bicarbonate [cytosol] + glutathionyl-leuc4 [cytosol] + prostaglandin-f1alpha [extracellular space] -> Bicarbonate [extracellular space] + glutathionyl-leuc4 [extracellular space] + prostaglandin-f1alpha [cytosol] | several | - | SLCO1B1 | 11076396, 14579113 Closed in the default model.
r2293: Resistance-Nodulation-Cell Division (RND) TCDB:2.A.60.1.5 | Bicarbonate [cytosol] + prostaglandin F2alpha(1-) [extracellular space] + glutathionyl-leuc4 [cytosol] -> Bicarbonate [extracellular space] + prostaglandin F2alpha(1-) [cytosol] + glutathionyl-leuc4 [extracellular space] | several | - | SLCO1B1 | 11076396, 14579113 Closed in the default model.
r2296: Resistance-Nodulation-Cell Division (RND) TCDB:2.A.60.1.5 | Bicarbonate [cytosol] + glutathionyl-leuc4 [cytosol] + prostaglandin-f2beta [extracellular space] -> Bicarbonate [extracellular space] + glutathionyl-leuc4 [extracellular space] + prostaglandin-f2beta [cytosol] | several | - | SLCO1B1 | 11076396, 14579113 Closed in the default model.
r2299: Resistance-Nodulation-Cell Division (RND) TCDB:2.A.60.1.5 | Bicarbonate [cytosol] + glutathionyl-leuc4 [cytosol] + prostaglandin-g2 [extracellular space] -> Bicarbonate [extracellular space] + glutathionyl-leuc4 [extracellular space] + prostaglandin-g2 [cytosol] | several | - | SLCO1B1 | 11076396, 14579113 Closed in the default model.
r2302: Resistance-Nodulation-Cell Division (RND) TCDB:2.A.60.1.5 | Bicarbonate [cytosol] + prostaglandin H2(1-) [extracellular space] + glutathionyl-leuc4 [cytosol] -> Bicarbonate [extracellular space] + prostaglandin H2(1-) [cytosol] + glutathionyl-leuc4 [extracellular space] | several | - | SLCO1B1 | 11076396, 14579113 Closed in the default model.
r2305: Resistance-Nodulation-Cell Division (RND) TCDB:2.A.60.1.5 | Bicarbonate [cytosol] + prostaglandin I2(1-) [extracellular space] + glutathionyl-leuc4 [cytosol] -> Bicarbonate [extracellular space] + prostaglandin I2(1-) [cytosol] + glutathionyl-leuc4 [extracellular space] | several | - | SLCO1B1 | 11076396, 14579113 Closed in the default model.
r2226: Resistance-Nodulation-Cell Division (RND) TCDB:2.A.60.1.5 | Bicarbonate [cytosol] + estrone 3-sulfate(1-) [extracellular space] + S-glutathionyl-ethacrynic-acid [cytosol] -> Bicarbonate [extracellular space] + estrone 3-sulfate(1-) [cytosol] + S-glutathionyl-ethacrynic-acid [extracellular space] | several | - | SLCO1B1 | 11076396, 14579113 Closed in the default model.
r2229: Resistance-Nodulation-Cell Division (RND) TCDB:2.A.60.1.5 | Bicarbonate [cytosol] + 3beta-hydroxyandrost-5-en-17-one 3-sulfate(1-) [extracellular space] + S-glutathionyl-ethacrynic-acid [cytosol] -> Bicarbonate [extracellular space] + 3beta-hydroxyandrost-5-en-17-one 3-sulfate(1-) [cytosol] + S-glutathionyl-ethacrynic-acid [extracellular space] | several | - | SLCO1B1 | 11076396, 14579113 Closed in the default model.
r2232: Resistance-Nodulation-Cell Division (RND) TCDB:2.A.60.1.5 | Bicarbonate [cytosol] + bis(beta-glucosyluronate)bilirubin [extracellular space] + S-glutathionyl-ethacrynic-acid [cytosol] -> Bicarbonate [extracellular space] + bis(beta-glucosyluronate)bilirubin [cytosol] + S-glutathionyl-ethacrynic-acid [extracellular space] | several | - | SLCO1B1 | 11076396, 14579113 Closed in the default model.
r2235: Resistance-Nodulation-Cell Division (RND) TCDB:2.A.60.1.5 | Bicarbonate [cytosol] + Leukotriene D4 [extracellular space] + S-glutathionyl-ethacrynic-acid [cytosol] -> Bicarbonate [extracellular space] + Leukotriene D4 [cytosol] + S-glutathionyl-ethacrynic-acid [extracellular space] | several | - | SLCO1B1 | 11076396, 14579113 Closed in the default model.
r2238: Resistance-Nodulation-Cell Division (RND) TCDB:2.A.60.1.5 | Bicarbonate [cytosol] + S-glutathionyl-ethacrynic-acid [cytosol] + 20-hydroxy-arachidonate [extracellular space] -> Bicarbonate [extracellular space] + S-glutathionyl-ethacrynic-acid [extracellular space] + 20-hydroxy-arachidonate [cytosol] | several | - | SLCO1B1 | 11076396, 14579113 Closed in the default model.
r2241: Resistance-Nodulation-Cell Division (RND) TCDB:2.A.60.1.5 | Bicarbonate [cytosol] + S-glutathionyl-ethacrynic-acid [cytosol] + thromboxane-b2 [extracellular space] -> Bicarbonate [extracellular space] + S-glutathionyl-ethacrynic-acid [extracellular space] + thromboxane-b2 [cytosol] | several | - | SLCO1B1 | 11076396, 14579113 Closed in the default model.
r2244: Resistance-Nodulation-Cell Division (RND) TCDB:2.A.60.1.5 | Bicarbonate [cytosol] + leukotriene A4(1-) [extracellular space] + S-glutathionyl-ethacrynic-acid [cytosol] -> Bicarbonate [extracellular space] + leukotriene A4(1-) [cytosol] + S-glutathionyl-ethacrynic-acid [extracellular space] | several | - | SLCO1B1 | 11076396, 14579113 Closed in the default model.
r2247: Resistance-Nodulation-Cell Division (RND) TCDB:2.A.60.1.5 | Bicarbonate [cytosol] + leukotriene B4(1-) [extracellular space] + S-glutathionyl-ethacrynic-acid [cytosol] -> Bicarbonate [extracellular space] + leukotriene B4(1-) [cytosol] + S-glutathionyl-ethacrynic-acid [extracellular space] | several | - | SLCO1B1 | 11076396, 14579113 Closed in the default model.
r2250: Resistance-Nodulation-Cell Division (RND) TCDB:2.A.60.1.5 | Bicarbonate [cytosol] + leukotriene E4(1-) [extracellular space] + S-glutathionyl-ethacrynic-acid [cytosol] -> Bicarbonate [extracellular space] + leukotriene E4(1-) [cytosol] + S-glutathionyl-ethacrynic-acid [extracellular space] | several | - | SLCO1B1 | 11076396, 14579113 Closed in the default model.
r2253: Resistance-Nodulation-Cell Division (RND) TCDB:2.A.60.1.5 | Bicarbonate [cytosol] + leukotriene F4 [extracellular space] + S-glutathionyl-ethacrynic-acid [cytosol] -> Bicarbonate [extracellular space] + leukotriene F4 [cytosol] + S-glutathionyl-ethacrynic-acid [extracellular space] | several | - | SLCO1B1 | 11076396, 14579113 Closed in the default model.
r2256: Resistance-Nodulation-Cell Division (RND) TCDB:2.A.60.1.5 | Bicarbonate [cytosol] + mono(glucosyluronic acid)bilirubin(2-) [extracellular space] + S-glutathionyl-ethacrynic-acid [cytosol] -> Bicarbonate [extracellular space] + mono(glucosyluronic acid)bilirubin(2-) [cytosol] + S-glutathionyl-ethacrynic-acid [extracellular space] | several | - | SLCO1B1 | 11076396, 14579113 Closed in the default model.
r2259: Resistance-Nodulation-Cell Division (RND) TCDB:2.A.60.1.5 | Bicarbonate [cytosol] + S-glutathionyl-ethacrynic-acid [cytosol] + prostaglandin A1(1-) [extracellular space] -> Bicarbonate [extracellular space] + S-glutathionyl-ethacrynic-acid [extracellular space] + prostaglandin A1(1-) [cytosol] | several | - | SLCO1B1 | 11076396, 14579113 Closed in the default model.
r2262: Resistance-Nodulation-Cell Division (RND) TCDB:2.A.60.1.5 | Bicarbonate [cytosol] + S-glutathionyl-ethacrynic-acid [cytosol] + prostaglandin-a2 [extracellular space] -> Bicarbonate [extracellular space] + S-glutathionyl-ethacrynic-acid [extracellular space] + prostaglandin-a2 [cytosol] | several | - | SLCO1B1 | 11076396, 14579113 Closed in the default model.
r2265: Resistance-Nodulation-Cell Division (RND) TCDB:2.A.60.1.5 | Bicarbonate [cytosol] + S-glutathionyl-ethacrynic-acid [cytosol] + prostaglandin-b1 [extracellular space] -> Bicarbonate [extracellular space] + S-glutathionyl-ethacrynic-acid [extracellular space] + prostaglandin-b1 [cytosol] | several | - | SLCO1B1 | 11076396, 14579113 Closed in the default model.
r2268: Resistance-Nodulation-Cell Division (RND) TCDB:2.A.60.1.5 | Bicarbonate [cytosol] + S-glutathionyl-ethacrynic-acid [cytosol] + prostaglandin-b2 [extracellular space] -> Bicarbonate [extracellular space] + S-glutathionyl-ethacrynic-acid [extracellular space] + prostaglandin-b2 [cytosol] | several | - | SLCO1B1 | 11076396, 14579113 Closed in the default model.
r2271: Resistance-Nodulation-Cell Division (RND) TCDB:2.A.60.1.5 | Bicarbonate [cytosol] + S-glutathionyl-ethacrynic-acid [cytosol] + prostaglandin C1(1-) [extracellular space] -> Bicarbonate [extracellular space] + S-glutathionyl-ethacrynic-acid [extracellular space] + prostaglandin C1(1-) [cytosol] | several | - | SLCO1B1 | 11076396, 14579113 Closed in the default model.
r2274: Resistance-Nodulation-Cell Division (RND) TCDB:2.A.60.1.5 | Bicarbonate [cytosol] + S-glutathionyl-ethacrynic-acid [cytosol] + prostaglandin-c2 [extracellular space] -> Bicarbonate [extracellular space] + S-glutathionyl-ethacrynic-acid [extracellular space] + prostaglandin-c2 [cytosol] | several | - | SLCO1B1 | 11076396, 14579113 Closed in the default model.
r2277: Resistance-Nodulation-Cell Division (RND) TCDB:2.A.60.1.5 | Bicarbonate [cytosol] + S-glutathionyl-ethacrynic-acid [cytosol] + prostaglandin-d1 [extracellular space] -> Bicarbonate [extracellular space] + S-glutathionyl-ethacrynic-acid [extracellular space] + prostaglandin-d1 [cytosol] | several | - | SLCO1B1 | 11076396, 14579113 Closed in the default model.
r2280: Resistance-Nodulation-Cell Division (RND) TCDB:2.A.60.1.5 | Bicarbonate [cytosol] + prostaglandin D2(1-) [extracellular space] + S-glutathionyl-ethacrynic-acid [cytosol] -> Bicarbonate [extracellular space] + prostaglandin D2(1-) [cytosol] + S-glutathionyl-ethacrynic-acid [extracellular space] | several | - | SLCO1B1 | 11076396, 14579113 Closed in the default model.
r2283: Resistance-Nodulation-Cell Division (RND) TCDB:2.A.60.1.5 | Bicarbonate [cytosol] + S-glutathionyl-ethacrynic-acid [cytosol] + prostaglandin-d3 [extracellular space] -> Bicarbonate [extracellular space] + S-glutathionyl-ethacrynic-acid [extracellular space] + prostaglandin-d3 [cytosol] | several | - | SLCO1B1 | 11076396, 14579113 Closed in the default model.
r2289: Resistance-Nodulation-Cell Division (RND) TCDB:2.A.60.1.5 | Bicarbonate [cytosol] + S-glutathionyl-ethacrynic-acid [cytosol] + prostaglandin-e3 [extracellular space] -> Bicarbonate [extracellular space] + S-glutathionyl-ethacrynic-acid [extracellular space] + prostaglandin-e3 [cytosol] | several | - | SLCO1B1 | 11076396, 14579113 Closed in the default model.
r2292: Resistance-Nodulation-Cell Division (RND) TCDB:2.A.60.1.5 | Bicarbonate [cytosol] + S-glutathionyl-ethacrynic-acid [cytosol] + prostaglandin-f1alpha [extracellular space] -> Bicarbonate [extracellular space] + S-glutathionyl-ethacrynic-acid [extracellular space] + prostaglandin-f1alpha [cytosol] | several | - | SLCO1B1 | 11076396, 14579113 Closed in the default model.
r2295: Resistance-Nodulation-Cell Division (RND) TCDB:2.A.60.1.5 | Bicarbonate [cytosol] + prostaglandin F2alpha(1-) [extracellular space] + S-glutathionyl-ethacrynic-acid [cytosol] -> Bicarbonate [extracellular space] + prostaglandin F2alpha(1-) [cytosol] + S-glutathionyl-ethacrynic-acid [extracellular space] | several | - | SLCO1B1 | 11076396, 14579113 Closed in the default model.
r2298: Resistance-Nodulation-Cell Division (RND) TCDB:2.A.60.1.5 | Bicarbonate [cytosol] + S-glutathionyl-ethacrynic-acid [cytosol] + prostaglandin-f2beta [extracellular space] -> Bicarbonate [extracellular space] + S-glutathionyl-ethacrynic-acid [extracellular space] + prostaglandin-f2beta [cytosol] | several | - | SLCO1B1 | 11076396, 14579113 Closed in the default model.
r2301: Resistance-Nodulation-Cell Division (RND) TCDB:2.A.60.1.5 | Bicarbonate [cytosol] + S-glutathionyl-ethacrynic-acid [cytosol] + prostaglandin-g2 [extracellular space] -> Bicarbonate [extracellular space] + S-glutathionyl-ethacrynic-acid [extracellular space] + prostaglandin-g2 [cytosol] | several | - | SLCO1B1 | 11076396, 14579113 Closed in the default model.
r2304: Resistance-Nodulation-Cell Division (RND) TCDB:2.A.60.1.5 | Bicarbonate [cytosol] + prostaglandin H2(1-) [extracellular space] + S-glutathionyl-ethacrynic-acid [cytosol] -> Bicarbonate [extracellular space] + prostaglandin H2(1-) [cytosol] + S-glutathionyl-ethacrynic-acid [extracellular space] | several | - | SLCO1B1 | 11076396, 14579113 Closed in the default model.
r2307: Resistance-Nodulation-Cell Division (RND) TCDB:2.A.60.1.5 | Bicarbonate [cytosol] + prostaglandin I2(1-) [extracellular space] + S-glutathionyl-ethacrynic-acid [cytosol] -> Bicarbonate [extracellular space] + prostaglandin I2(1-) [cytosol] + S-glutathionyl-ethacrynic-acid [extracellular space] | several | - | SLCO1B1 | 11076396, 14579113 Closed in the default model.
r2255: Resistance-Nodulation-Cell Division (RND) TCDB:2.A.60.1.5 | Bicarbonate [cytosol] + mono(glucosyluronic acid)bilirubin(2-) [extracellular space] + S-glutathionyl-2-4-dinitrobenzene [cytosol] -> Bicarbonate [extracellular space] + mono(glucosyluronic acid)bilirubin(2-) [cytosol] + S-glutathionyl-2-4-dinitrobenzene [extracellular space] | several | - | SLCO1B1 | 11076396, 14579113 Closed in the default model.
r2228: Resistance-Nodulation-Cell Division (RND) TCDB:2.A.60.1.5 | Bicarbonate [cytosol] + 3beta-hydroxyandrost-5-en-17-one 3-sulfate(1-) [extracellular space] + S-glutathionyl-2-4-dinitrobenzene [cytosol] -> Bicarbonate [extracellular space] + 3beta-hydroxyandrost-5-en-17-one 3-sulfate(1-) [cytosol] + S-glutathionyl-2-4-dinitrobenzene [extracellular space] | several | - | SLCO1B1 | 11076396, 14579113 Closed in the default model.
r2231: Resistance-Nodulation-Cell Division (RND) TCDB:2.A.60.1.5 | Bicarbonate [cytosol] + bis(beta-glucosyluronate)bilirubin [extracellular space] + S-glutathionyl-2-4-dinitrobenzene [cytosol] -> Bicarbonate [extracellular space] + bis(beta-glucosyluronate)bilirubin [cytosol] + S-glutathionyl-2-4-dinitrobenzene [extracellular space] | several | - | SLCO1B1 | 11076396, 14579113 Closed in the default model.
r2234: Resistance-Nodulation-Cell Division (RND) TCDB:2.A.60.1.5 | Bicarbonate [cytosol] + Leukotriene D4 [extracellular space] + S-glutathionyl-2-4-dinitrobenzene [cytosol] -> Bicarbonate [extracellular space] + Leukotriene D4 [cytosol] + S-glutathionyl-2-4-dinitrobenzene [extracellular space] | several | - | SLCO1B1 | 11076396, 14579113 Closed in the default model.
r2237: Resistance-Nodulation-Cell Division (RND) TCDB:2.A.60.1.5 | Bicarbonate [cytosol] + S-glutathionyl-2-4-dinitrobenzene [cytosol] + 20-hydroxy-arachidonate [extracellular space] -> Bicarbonate [extracellular space] + S-glutathionyl-2-4-dinitrobenzene [extracellular space] + 20-hydroxy-arachidonate [cytosol] | several | - | SLCO1B1 | 11076396, 14579113 Closed in the default model.
r2240: Resistance-Nodulation-Cell Division (RND) TCDB:2.A.60.1.5 | Bicarbonate [cytosol] + S-glutathionyl-2-4-dinitrobenzene [cytosol] + thromboxane-b2 [extracellular space] -> Bicarbonate [extracellular space] + S-glutathionyl-2-4-dinitrobenzene [extracellular space] + thromboxane-b2 [cytosol] | several | - | SLCO1B1 | 11076396, 14579113 Closed in the default model.
r2243: Resistance-Nodulation-Cell Division (RND) TCDB:2.A.60.1.5 | Bicarbonate [cytosol] + leukotriene A4(1-) [extracellular space] + S-glutathionyl-2-4-dinitrobenzene [cytosol] -> Bicarbonate [extracellular space] + leukotriene A4(1-) [cytosol] + S-glutathionyl-2-4-dinitrobenzene [extracellular space] | several | - | SLCO1B1 | 11076396, 14579113 Closed in the default model.
r2246: Resistance-Nodulation-Cell Division (RND) TCDB:2.A.60.1.5 | Bicarbonate [cytosol] + leukotriene B4(1-) [extracellular space] + S-glutathionyl-2-4-dinitrobenzene [cytosol] -> Bicarbonate [extracellular space] + leukotriene B4(1-) [cytosol] + S-glutathionyl-2-4-dinitrobenzene [extracellular space] | several | - | SLCO1B1 | 11076396, 14579113 Closed in the default model.
r2249: Resistance-Nodulation-Cell Division (RND) TCDB:2.A.60.1.5 | Bicarbonate [cytosol] + leukotriene E4(1-) [extracellular space] + S-glutathionyl-2-4-dinitrobenzene [cytosol] -> Bicarbonate [extracellular space] + leukotriene E4(1-) [cytosol] + S-glutathionyl-2-4-dinitrobenzene [extracellular space] | several | - | SLCO1B1 | 11076396, 14579113 Closed in the default model.
r2252: Resistance-Nodulation-Cell Division (RND) TCDB:2.A.60.1.5 | Bicarbonate [cytosol] + leukotriene F4 [extracellular space] + S-glutathionyl-2-4-dinitrobenzene [cytosol] -> Bicarbonate [extracellular space] + leukotriene F4 [cytosol] + S-glutathionyl-2-4-dinitrobenzene [extracellular space] | several | - | SLCO1B1 | 11076396, 14579113 Closed in the default model.
r2258: Resistance-Nodulation-Cell Division (RND) TCDB:2.A.60.1.5 | Bicarbonate [cytosol] + S-glutathionyl-2-4-dinitrobenzene [cytosol] + prostaglandin A1(1-) [extracellular space] -> Bicarbonate [extracellular space] + S-glutathionyl-2-4-dinitrobenzene [extracellular space] + prostaglandin A1(1-) [cytosol] | several | - | SLCO1B1 | 11076396, 14579113 Closed in the default model.
r2261: Resistance-Nodulation-Cell Division (RND) TCDB:2.A.60.1.5 | Bicarbonate [cytosol] + S-glutathionyl-2-4-dinitrobenzene [cytosol] + prostaglandin-a2 [extracellular space] -> Bicarbonate [extracellular space] + S-glutathionyl-2-4-dinitrobenzene [extracellular space] + prostaglandin-a2 [cytosol] | several | - | SLCO1B1 | 11076396, 14579113 Closed in the default model.
r2264: Resistance-Nodulation-Cell Division (RND) TCDB:2.A.60.1.5 | Bicarbonate [cytosol] + S-glutathionyl-2-4-dinitrobenzene [cytosol] + prostaglandin-b1 [extracellular space] -> Bicarbonate [extracellular space] + S-glutathionyl-2-4-dinitrobenzene [extracellular space] + prostaglandin-b1 [cytosol] | several | - | SLCO1B1 | 11076396, 14579113 Closed in the default model.
r2267: Resistance-Nodulation-Cell Division (RND) TCDB:2.A.60.1.5 | Bicarbonate [cytosol] + S-glutathionyl-2-4-dinitrobenzene [cytosol] + prostaglandin-b2 [extracellular space] -> Bicarbonate [extracellular space] + S-glutathionyl-2-4-dinitrobenzene [extracellular space] + prostaglandin-b2 [cytosol] | several | - | SLCO1B1 | 11076396, 14579113 Closed in the default model.
r2270: Resistance-Nodulation-Cell Division (RND) TCDB:2.A.60.1.5 | Bicarbonate [cytosol] + S-glutathionyl-2-4-dinitrobenzene [cytosol] + prostaglandin C1(1-) [extracellular space] -> Bicarbonate [extracellular space] + S-glutathionyl-2-4-dinitrobenzene [extracellular space] + prostaglandin C1(1-) [cytosol] | several | - | SLCO1B1 | 11076396, 14579113 Closed in the default model.
r2273: Resistance-Nodulation-Cell Division (RND) TCDB:2.A.60.1.5 | Bicarbonate [cytosol] + S-glutathionyl-2-4-dinitrobenzene [cytosol] + prostaglandin-c2 [extracellular space] -> Bicarbonate [extracellular space] + S-glutathionyl-2-4-dinitrobenzene [extracellular space] + prostaglandin-c2 [cytosol] | several | - | SLCO1B1 | 11076396, 14579113 Closed in the default model.
r2276: Resistance-Nodulation-Cell Division (RND) TCDB:2.A.60.1.5 | Bicarbonate [cytosol] + S-glutathionyl-2-4-dinitrobenzene [cytosol] + prostaglandin-d1 [extracellular space] -> Bicarbonate [extracellular space] + S-glutathionyl-2-4-dinitrobenzene [extracellular space] + prostaglandin-d1 [cytosol] | several | - | SLCO1B1 | 11076396, 14579113 Closed in the default model.
r2279: Resistance-Nodulation-Cell Division (RND) TCDB:2.A.60.1.5 | Bicarbonate [cytosol] + prostaglandin D2(1-) [extracellular space] + S-glutathionyl-2-4-dinitrobenzene [cytosol] -> Bicarbonate [extracellular space] + prostaglandin D2(1-) [cytosol] + S-glutathionyl-2-4-dinitrobenzene [extracellular space] | several | - | SLCO1B1 | 11076396, 14579113 Closed in the default model.
r2282: Resistance-Nodulation-Cell Division (RND) TCDB:2.A.60.1.5 | Bicarbonate [cytosol] + S-glutathionyl-2-4-dinitrobenzene [cytosol] + prostaglandin-d3 [extracellular space] -> Bicarbonate [extracellular space] + S-glutathionyl-2-4-dinitrobenzene [extracellular space] + prostaglandin-d3 [cytosol] | several | - | SLCO1B1 | 11076396, 14579113 Closed in the default model.
r2288: Resistance-Nodulation-Cell Division (RND) TCDB:2.A.60.1.5 | Bicarbonate [cytosol] + S-glutathionyl-2-4-dinitrobenzene [cytosol] + prostaglandin-e3 [extracellular space] -> Bicarbonate [extracellular space] + S-glutathionyl-2-4-dinitrobenzene [extracellular space] + prostaglandin-e3 [cytosol] | several | - | SLCO1B1 | 11076396, 14579113 Closed in the default model.
r2291: Resistance-Nodulation-Cell Division (RND) TCDB:2.A.60.1.5 | Bicarbonate [cytosol] + S-glutathionyl-2-4-dinitrobenzene [cytosol] + prostaglandin-f1alpha [extracellular space] -> Bicarbonate [extracellular space] + S-glutathionyl-2-4-dinitrobenzene [extracellular space] + prostaglandin-f1alpha [cytosol] | several | - | SLCO1B1 | 11076396, 14579113 Closed in the default model.
r2294: Resistance-Nodulation-Cell Division (RND) TCDB:2.A.60.1.5 | Bicarbonate [cytosol] + prostaglandin F2alpha(1-) [extracellular space] + S-glutathionyl-2-4-dinitrobenzene [cytosol] -> Bicarbonate [extracellular space] + prostaglandin F2alpha(1-) [cytosol] + S-glutathionyl-2-4-dinitrobenzene [extracellular space] | several | - | SLCO1B1 | 11076396, 14579113 Closed in the default model.
r2297: Resistance-Nodulation-Cell Division (RND) TCDB:2.A.60.1.5 | Bicarbonate [cytosol] + S-glutathionyl-2-4-dinitrobenzene [cytosol] + prostaglandin-f2beta [extracellular space] -> Bicarbonate [extracellular space] + S-glutathionyl-2-4-dinitrobenzene [extracellular space] + prostaglandin-f2beta [cytosol] | several | - | SLCO1B1 | 11076396, 14579113 Closed in the default model.
r2300: Resistance-Nodulation-Cell Division (RND) TCDB:2.A.60.1.5 | Bicarbonate [cytosol] + S-glutathionyl-2-4-dinitrobenzene [cytosol] + prostaglandin-g2 [extracellular space] -> Bicarbonate [extracellular space] + S-glutathionyl-2-4-dinitrobenzene [extracellular space] + prostaglandin-g2 [cytosol] | several | - | SLCO1B1 | 11076396, 14579113 Closed in the default model.
r2303: Resistance-Nodulation-Cell Division (RND) TCDB:2.A.60.1.5 | Bicarbonate [cytosol] + prostaglandin H2(1-) [extracellular space] + S-glutathionyl-2-4-dinitrobenzene [cytosol] -> Bicarbonate [extracellular space] + prostaglandin H2(1-) [cytosol] + S-glutathionyl-2-4-dinitrobenzene [extracellular space] | several | - | SLCO1B1 | 11076396, 14579113 Closed in the default model.
r2306: Resistance-Nodulation-Cell Division (RND) TCDB:2.A.60.1.5 | Bicarbonate [cytosol] + prostaglandin I2(1-) [extracellular space] + S-glutathionyl-2-4-dinitrobenzene [cytosol] -> Bicarbonate [extracellular space] + prostaglandin I2(1-) [cytosol] + S-glutathionyl-2-4-dinitrobenzene [extracellular space] | several | - | SLCO1B1 | 11076396, 14579113 Closed in the default model.
DIGALSGALSIDEte: digalsgalside hs transport | Digalactosylceramidesulfate [cytosol] <-> Digalactosylceramidesulfate [extracellular space] | several | - | - | 8206147
DINt: deoxyinosine transport via diffusion | Deoxyinosine [extracellular space] <-> Deoxyinosine [cytosol] | several | - | SLC29A2 | 10899995
D_LACt2: D-lactate transport via proton symport | H+ [extracellular space] + (R)-lactate [extracellular space] <-> H+ [cytosol] + (R)-lactate [cytosol] | several | - | (SLC16A7) or (SLC16A8) or (SLC16A1) or (SLC16A3) | 10493836, 10510291, 11101640, 12739169, 7835905, 8476015, 9425115, 9508842, 9649795, 9786900, 9824713
DMANTIPYRINEte: xenobiotic transport | demethylated antipyrine [extracellular space] <-> demethylated antipyrine [cytosol] | several | - | - | -
DMHPTCRNte: 2,6 dimethylheptanoyl carnitine transport | 2,6 dimethylheptanoyl carnitine [cytosol] <-> 2,6 dimethylheptanoyl carnitine [extracellular space] | several | - | - | 9299016, 9819701
DOPASFt: Dopamine 3-0-sulfate transport (diffusion) | dopamine 3-O-sulfate [cytosol] -> dopamine 3-O-sulfate [extracellular space] | several | - | - | -
DRIBt: deoxyribose transport via diffusion | 2-deoxy-D-ribose [extracellular space] <-> 2-deoxy-D-ribose [cytosol] | several | - | - | 9693094
DURIt: deoxyuridine transport via diffusion | Deoxyuridine [extracellular space] <-> Deoxyuridine [cytosol] | several | - | SLC29A2 | 10899995
EAFLATOXINte: xenobiotic transport | aflatoxin B1 exo-8,9-epoxide [extracellular space] <-> aflatoxin B1 exo-8,9-epoxide [cytosol] | several | - | - | -
EBASTINEOHte: xenobiotic transport | hydroxylated ebastine [extracellular space] <-> hydroxylated ebastine [cytosol] | several | - | - | -
EBASTINEte: xenobiotic transport | Ebastine c [extracellular space] <-> Ebastine c [cytosol] | several | - | - | -
EICOSTETt: fatty acid transport via diffusion | eicosatetranoic acid [extracellular space] <-> eicosatetranoic acid [cytosol] | several | - | - | 11788354, 12864740
ESTRADIOLt: estradiol transport | Estradiol c [extracellular space] <-> Estradiol c [cytosol] | several | - | - | -
ESTRIOLGLCte: glucuronidated compound transport | H2O [cytosol] + ATP [cytosol] + 16-Glucuronide-estriol [cytosol] -> ADP [cytosol] + H+ [cytosol] + phosphate [cytosol] + 16-Glucuronide-estriol [extracellular space] | several | - | ABCC1 | -
ESTRONEGLCt: ABC transporter | H2O [cytosol] + ATP [cytosol] + estrone 3-glucosiduronic acid [cytosol] -> ADP [cytosol] + H+ [cytosol] + phosphate [cytosol] + estrone 3-glucosiduronic acid [extracellular space] | several | - | (ABCC3) or (ABCC3) or (ABCC3) | 11850532, 9738950, 9813153
ESTRONESt2: estrone-3-sulfate transport via sodium cotransport | 2 Sodium [extracellular space] + estrone 3-sulfate(1-) [extracellular space] -> 2 Sodium [cytosol] + estrone 3-sulfate(1-) [cytosol] | several | - | SLC10A1 | 12851823, 8132774
ETOHt: ethanol reversible transport | ethanol [extracellular space] <-> ethanol [cytosol] | several | - | - | -